# Vitamin B6 metabolism - Bacillus velezensis JS25R
KEGG pathway bmp00750
Organism: Bacillus velezensis JS25R (Prokaryotes > Bacteria > Bacilli > Bacillus)
Projected from a reference pathway through KEGG orthologs, so not all of it need apply to this organism.
Class: Metabolism > Metabolism of cofactors and vitamins

## Reactions
- 2-Oxo-3-hydroxy-4-phosphobutanoate <=> O-Phospho-4-hydroxy-L-threonine. O-Phospho-4-hydroxy-L-threonine + 2-Oxoglutarate <=> 2-Oxo-3-hydroxy-4-phosphobutanoate + L-Glutamate (R05085, EC 2.6.1.52). Catalysed by phosphoserine aminotransferase: serC (NG74_01034).
- D-Ribose 5-phosphate + D-Glyceraldehyde 3-phosphate + L-Glutamine => Pyridoxal phosphate. D-Ribose 5-phosphate + D-Glyceraldehyde 3-phosphate + L-Glutamine <=> Pyridoxal phosphate + L-Glutamate + 3 H2O + Orthophosphate (R10089, EC 4.3.3.6). Catalysed by pyridoxal 5'-phosphate synthase pdxS subunit: pdxS (NG74_00016); pyridoxal 5'-phosphate synthase pdxT subunit: pdxT (NG74_00017).
- O-Phospho-4-hydroxy-L-threonine => 4-Hydroxy-L-threonine. O-Phospho-4-hydroxy-L-threonine + H2O <=> 4-Hydroxy-L-threonine + Orthophosphate (R05086, EC 4.2.3.1). Catalysed by threonine synthase: thrC (NG74_03085).
- Pyridoxal => Pyridoxal phosphate. ATP + Pyridoxal <=> ADP + Pyridoxal phosphate (R00174, EC 2.7.1.35). Catalysed by pyridoxine kinase: pdxK (NG74_03700).
- Pyridoxine => Pyridoxine phosphate. ATP + Pyridoxine <=> ADP + Pyridoxine phosphate (R01909, EC 2.7.1.35). Catalysed by pyridoxine kinase: pdxK.
- Pyridoxamine => Pyridoxamine phosphate. ATP + Pyridoxamine <=> ADP + Pyridoxamine phosphate (R02493, EC 2.7.1.35). Catalysed by pyridoxine kinase: pdxK.

## Modules complete in this genome
- Pyridoxal phosphate biosynthesis, R5P + glyceraldehyde-3P + glutamine => pyridoxal-P (M00916)
